AGORA2 Salmonella enterica subsp enterica serovar Kentucky str CVM29188: Xenobiotics metabolism
Organism: Salmonella enterica subsp enterica serovar Kentucky str CVM29188
51 reactions and 51 genes.

reaction | equation | compartment | EC | gene rule | PMID
APOR: alcophosphamide:NAD+ oxidoreductase | Aldophosphamide + proton + Nicotinamide adenine dinucleotide - reduced <-> Alcophosphamide + Nicotinamide adenine dinucleotide | cytosol | - | SEKA_RS11990 or WP_000152563.1 or SEKA_RS08810 or WP_000864930.1 or SEKA_RS25450 or WP_000645184.1 or SEKA_RS12865 | -
CBZALDDH: 2-carboxybenzaldehyde dehydrogenase | Water + Nicotinamide adenine dinucleotide + o-Formylbenzoic acid <-> 2 proton + Nicotinamide adenine dinucleotide - reduced + Phthalate | cytosol | - | SEKA_RS21105 or WP_000799940.1 or WP_001289141.1 | -
HOHDNTH: 2-Hydroxy-6-oxo-6-(2-carboxyphenyl)-hexa-2,4-dienoate hydrolase | 2-Hydroxy-6-oxo-6-(2-carboxyphenyl)-hexa-2,4-dienoate + Water <-> proton + 2-Oxopent-4-enoate + Phthalate | cytosol | - | SEKA_RS14380 or WP_001098914.1 | -
HOAPHDBH: 2-Hydroxy-6-oxo-(2-aminophenyl)-hexa-2,4-dienoate benzoylhydrolase | 2-Hydroxy-6-oxo-(2-aminophenyl)-hexa-2,4-dienoate + Water <-> anthranilate + proton + 2-Oxopent-4-enoate | cytosol | - | WP_001098914.1 or SEKA_RS14380 | -
HOODAH: 2-Hydroxy-6-oxo-octa-2,4-dienoate acylhydrolase | 2-Hydroxy-6-oxo-octa-2,4-dienoate + Water <-> proton + 2-Oxopent-4-enoate + Propionate | cytosol | - | SEKA_RS14380 or WP_001098914.1 | -
CDHOFAL: 2-chloro-2,5-dihydro-5-oxofuran-2-acetate lyase | proton + 2,3,5-Trichloro-cis,cis-muconate <-> Hydrochloric Acid + 2,5-Dichloro-carboxymethylenebut-2-en-4-olide | cytosol | - | WP_001129708.1 | -
CLMCI: 3-Chloro-cis,cis-muconate cycloisomerisation | 3-Chloro-cis,cis-muconate + proton <-> Hydrochloric Acid + 4-Carboxymethylenebut-2-en-4-olide | cytosol | - | WP_001129708.1 | -
DCMS: 2,5-Dichloro-cis,cis-muconate synthase | Hydrochloric Acid + trans-2-Chlorodienelactone <-> 2,5-Dichloro-cis,cis-muconate + proton | cytosol | - | WP_001129708.1 | -
DCMTHCL: Dichloromethane chloride-lyase (chloride-hydrolysing) | Dichloromethane + Water <-> 2 Hydrochloric Acid + formaldehyde | cytosol | - | SEKA_RS19515 or WP_000281718.1 or SEKA_RS22975 | -
FALDOR: formaldehyde:NAD+ oxidoreductase (mycothiol-formylating) | formaldehyde + Mycothiol + Nicotinamide adenine dinucleotide <-> proton + Nicotinamide adenine dinucleotide - reduced + S-Formylmycothiol | cytosol | - | WP_000799940.1 or WP_001289141.1 or SEKA_RS21105 | -
CHAOR: Cyclohexylamine:oxygen oxidoreductase (deaminating) | Cyclohexylamine + Water + O2 -> Cyclohexanone + Hydrogen peroxide + Ammonium | cytosol | - | SEKA_RS17090 or WP_000989163.1 | -
CHDAH: cyclohexane-1,2-dione acylhydrolase (decyclizing) | 6-Oxohexanoate + proton <-> Cyclohexan-1,2-dione + Water | cytosol | - | SEKA_RS15140 | -
CHNZALDL: Cyanohydrin benzaldehyde-lyase | Cyanohydrin <-> hydrogen cyanide + Ketone | cytosol | - | WP_001186147.1 | -
CLCMBCT: cis-2-Chloro-4-carboxymethylenebut-2-en-1,4-olide cis-trans-isomerase | cis-2-Chlorodienelactone <-> trans-2-Chlorodienelactone | cytosol | - | WP_000781195.1 or SEKA_RS15135 | -
CLPOR: cis-3-Chloro-2-propene-1-ol:NAD+ oxidoreductase | cis-3-Chloro-2-propene-1-ol + Nicotinamide adenine dinucleotide <-> cis-3-Chloroallyl aldehyde + proton + Nicotinamide adenine dinucleotide - reduced | cytosol | - | WP_000864930.1 or WP_000645184.1 or SEKA_RS12865 or SEKA_RS25450 or SEKA_RS11990 or WP_000152563.1 or SEKA_RS08810 | -
CSPRNAH: Cephalosporin-C acetylhdrolase | Cephalosporin C + Water <-> Acetate + Deacetylcephalosporin C + proton | cytosol | - | WP_000213959.1 | -
DAGCL: 2,2-Dialkylglycine carboxylyase(amino-transferring) | 2,2-Dialkylglycine + 2 proton + Pyruvate <-> L-alanine + Carbon dioxide + Dialkyl ketone | cytosol | - | WP_000780204.1 | -
DCAMT: Malonyl-CoA:3,4-dichloroaniline N-malonyltransferase | 3,4-Dichloroaniline + Malonyl-CoA <-> N-(3,4-Dichlorophenyl)-malonamate + Coenzyme A | cytosol | - | WP_000200329.1 or SEKA_RS12060 | -
DHFUAH: 5,6-dihydro-5-fluorouracil amidohydrolase | 5,6-Dihydro-5-fluorouracil + Water <-> alpha-Fluoro-beta-ureidopropionic acid + proton | cytosol | - | SEKA_RS19600 or SEKA_RS19410 or SEKA_RS07545 or SEKA_RS29055 or SEKA_RS15620 or SEKA_RS16510 | -
DOFCAH: 5-deoxy-5-fluorocytidine aminohydrolase | 5-Deoxy-5-fluorocytidine + Water + proton <-> 5-Deoxy-5-fluorouridine + Ammonium | cytosol | - | SEKA_RS28665 | -
FASPIH: N-Formimino-L-aspartate iminohydrolase | Water + N-Formimino-L-aspartate <-> N-Formyl-L-aspartate + Ammonium | cytosol | - | SEKA_RS28590 | -
FDOUPT: ATP:5-fluorodeoxyuridine 5-phosphotransferase | 5-Fluorodeoxyuridine + ATP <-> 5-Fluorodeoxyuridine monophosphate + ADP | cytosol | - | WP_001173659.1 | -
FLAALDAT: fluoroacetaldehyde:L-threonine aldehydetransferase | Fluoroacetaldehyde + L-threonine <-> 4-Fluoro-L-threonine + Acetaldehyde | cytosol | - | WP_000588962.1 | -
FMLL: 5-fluoromuconolactone lyase (decyclizing) | 2-Fluoro-cis,cis-muconate + proton <-> 5-Fluoromuconolactone | cytosol | - | WP_001129708.1 | -
FUDNPT: ATP:5-fluorouridine 5-phosphotransferase | 5-Fluorouridine + ATP <-> 5-Fluorouridine monophosphate + ADP | cytosol | - | SEKA_RS18410 or WP_000806793.1 | -
FUMNPRT: 5-fluorouridine monophosphate:diphosphate phospho-alpha-D-ribosyl-transferase | 5-Fluorouracil + proton + 5-Phospho-alpha-D-ribose 1-diphosphate <-> 5-Fluorouridine monophosphate + Diphosphate | cytosol | - | SEKA_RS15970 or WP_000334205.1 | -
GEMPPT: ATP:guanidinoethyyl-methyl-phosphate phosphotransferase | ATP + Guanidinoethyl methyl phosphate <-> ADP + proton + N-Phosphoguanidinoethyl methyl phosphate | cytosol | - | SEKA_RS16635 or WP_000529555.1 | -
HBZALDOR: 3-hydroxybenzaldehyde:NADP+ oxidoreductase | 3-Hydroxybenzaldehyde + Water + Nicotinamide adenine dinucleotide phosphate <-> 3-Hydroxybenzoate + 2 proton + Nicotinamide adenine dinucleotide phosphate - reduced | cytosol | - | WP_000218337.1 | -
HMR_7038: Trichloroethanol:NAD+ Oxidoreductase | Chloral Hydrate + proton + Nicotinamide adenine dinucleotide - reduced -> Trichloroethanol + Water + Nicotinamide adenine dinucleotide | cytosol | 1.1.1.1 | WP_000864930.1 or SEKA_RS25450 or WP_000645184.1 or SEKA_RS12865 or SEKA_RS11990 or WP_000152563.1 or SEKA_RS08810 | -
HMSALDOR: 4-Hydroxymethylsalicylaldehyde: NAD+ Oxidoreductase | 2-Hydroxy-4-hydroxymethyl-benzaldehyde + Water + Nicotinamide adenine dinucleotide <-> 4-Hydroxymethylsalicylate + 2 proton + Nicotinamide adenine dinucleotide - reduced | cytosol | - | SEKA_RS21105 or WP_001289141.1 or WP_000799940.1 | -
HNALDOR: 1-Hydroxy-2-naphthaldehyde: NAD+ Oxidoreductase | 1-Hydroxy-2-naphthaldehyde + Water + Nicotinamide adenine dinucleotide <-> 1-Hydroxy-2-naphthoate + 2 proton + Nicotinamide adenine dinucleotide - reduced | cytosol | - | SEKA_RS21105 or WP_000799940.1 or WP_001289141.1 | -
HOCHCCOAH: 2-hydroxy-6-oxocyclohexane-1-carbonyl-CoA hydrolase (decyclizing) | 6-Oxo-2-hydroxycyclohexane-1-carboxyl-CoA + Water <-> 3-Hydroxypimelyl-CoA + proton | cytosol | - | WP_000425478.1 or SEKA_RS15220 | -
OCHCCOAH: 6-oxocyclohex-1-ene-1-carbonyl-CoA hydrolase (decyclizing) | 6-Ketoxycyclohex-1-ene-1-carboxyl-CoA + 2 Water <-> 3-Hydroxypimelyl-CoA + proton | cytosol | - | SEKA_RS14380 or WP_001098914.1 | -
HPTHOOR: 4-hydroxy-5-phenyltetrahydro-1,3-oxazin-2-one:NAD+ oxidoreductase | 4-Hydroxy-5-phenyltetrahydro-1,3-oxazin-2-one + Nicotinamide adenine dinucleotide <-> 5-Phenyl-1,3-oxazinane-2,4-dione + proton + Nicotinamide adenine dinucleotide - reduced | cytosol | - | SEKA_RS12865 or WP_000645184.1 or SEKA_RS25450 or WP_000864930.1 or SEKA_RS11990 or SEKA_RS08810 or WP_000152563.1 | -
IPBET: 3-Isopropylbut-3-enoyl-CoA thioesterase | 3-Isopropylbut-3-enoyl-CoA + Water <-> 3-Isopropylbut-3-enoic acid + Coenzyme A + 2 proton | cytosol | - | SEKA_RS15220 or WP_000425478.1 | -
IPOCHCCOAH: 4-Isopropenyl-2-oxy-cyclohexanecarboxyl-CoA Hydrolase | 4-Isopropenyl-2-ketocyclohexane-1-carboxyl-CoA + Water <-> 3-Isopropenylpimelyl-CoA + proton | cytosol | - | WP_001098914.1 or SEKA_RS14380 | -
KCHCCOAH: 2-Ketocyclohexane-1-carboxyl-CoA Hydrolase | 2-Oxocyclohexane-1-carbonyl-CoA + Water <-> 2 proton + Pimeloyl-CoA | cytosol | - | WP_000425478.1 or SEKA_RS15220 | -
MBZALDOR: p-Methylbenzaldehyde:NADP+ oxidoreductase | Water + Nicotinamide adenine dinucleotide phosphate + p-Formyltoluene <-> 2 proton + Nicotinamide adenine dinucleotide phosphate - reduced + Toluate | cytosol | - | WP_000218337.1 | -
MDOCPPT: ATP:5-methyldeoxycytidine-5-phosphate phosphotransferase | ATP + Deoxy-5-methylcytidylate <-> 5-Methyldeoxycytidine diphosphate + ADP | cytosol | - | WP_000224567.1 | -
MSALDOR: 3-Methylsalicylaldehyde: NAD+ Oxidoreductase | Water + 2-Hydroxy-3-methylbenzaldehyde + Nicotinamide adenine dinucleotide <-> 3-Methylsalicylate + 2 proton + Nicotinamide adenine dinucleotide - reduced | cytosol | - | SEKA_RS21105 or WP_001289141.1 or WP_000799940.1 | -
NPTHALDOR: 1-Naphthaldehyde: NAD+ Oxidoreductase | 1-Naphthaldehyde + Water + Nicotinamide adenine dinucleotide <-> alpha-Naphthoic acid + 2 proton + Nicotinamide adenine dinucleotide - reduced | cytosol | - | WP_001289141.1 or WP_000799940.1 or SEKA_RS21105 | -
NPTHLTOR: 2-Naphthaldehyde: NAD+ Oxidoreductase | 2-Naphthaldehyde + Water + Nicotinamide adenine dinucleotide <-> beta-Naphthoic acid + 2 proton + Nicotinamide adenine dinucleotide - reduced | cytosol | - | SEKA_RS21105 or WP_001289141.1 or WP_000799940.1 | -
OHTCOTH: 6-Oxo-2-hydroxy-7-(4-chlorophenyl)-3,8,8-trichloroocta-2E,4E,7E-trienoate hydrolase | 6-Oxo-2-hydroxy-7-(4-chlorophenyl)-3,8,8-trichloroocta-2E,4E,7E- trienoate + Water <-> 2-(4-Chlorophenyl)-3,3-dichloropropenoate + proton + 2-Hydroxy-3-chloropenta-2,4-dienoate | cytosol | - | WP_001098914.1 or SEKA_RS14380 | -
PCNH: Penicillin hydrolase | Water + Penicillin <-> proton + Penicilloic acid | cytosol | - | SEKA_RS07545 or SEKA_RS19410 or SEKA_RS19600 or SEKA_RS15620 or SEKA_RS29055 or SEKA_RS16510 | -
PNCLNH: Penicillin G Hydrolase | Water + Penicillin G -> Benzylpenicilloic acid + proton | cytosol | - | SEKA_RS16510 or SEKA_RS29055 or SEKA_RS15620 or SEKA_RS19600 or SEKA_RS19410 or SEKA_RS07545 | -
POXNH: Paraoxon Hydrolase | Water + Paraoxon <-> 4-nitrophenolate + Diethylphosphoric acid + proton | cytosol | - | WP_001518130.1 or SEKA_RS28135 | -
PTHNH: Parathion Hydrolase | Water + Parathion <-> 4-nitrophenolate + Diethylthiophosphoric acid + proton | cytosol | - | WP_001518130.1 or SEKA_RS28135 | -
PPDMCOR: 2-phenyl-1,3-propanediol monocarbamate:NAD+ oxidoreductase | 2-Phenyl-1,3-propanediol monocarbamate + Nicotinamide adenine dinucleotide <-> 3-Carbamoyl-2-phenylpropionaldehyde + proton + Nicotinamide adenine dinucleotide - reduced | cytosol | - | WP_000864930.1 or SEKA_RS12865 or WP_000645184.1 or SEKA_RS25450 or SEKA_RS11990 or WP_000152563.1 or SEKA_RS08810 | -
TCLPOR: trans-3-Chloro-2-propene-1-ol:NAD+ oxidoreductase | Nicotinamide adenine dinucleotide + trans-3-Chloro-2-propene-1-ol <-> proton + Nicotinamide adenine dinucleotide - reduced + trans-3-Chloroallyl aldehyde | cytosol | - | SEKA_RS11990 or SEKA_RS08810 or WP_000152563.1 or SEKA_RS25450 or WP_000645184.1 or SEKA_RS12865 or WP_000864930.1 | -
TIMNPOR: 6-thioinosine 5-monophosphate:NAD+ oxidoreductase | 6-Thioinosine 5-monophosphate + Water + Nicotinamide adenine dinucleotide <-> 6-Thioxanthine 5-monophosphate + proton + Nicotinamide adenine dinucleotide - reduced | cytosol | - | WP_000944174.1 | -
VMCNPT: ATP:viomycin O-phosphotransferase | ATP + Viomycin <-> ADP + proton + O-Phosphoviomycin | cytosol | - | SEKA_RS24340 or WP_000002900.1 | -